Cardiolipin Biosynthesis CL(18:2(9Z,12Z)/20:3(11Z,14Z,17Z)/16:0/22:5(4Z,7Z,10Z,13Z,16Z)) (SMP0218140)

Organism: Homo sapiens
Category: Metabolite Pathway / Metabolic

Summary:
Cardiolipin (CL) is an important component of the inner mitochondrial membrane where it constitutes about 20% of the total lipid composition. It is essential for the optimal function of numerous enzymes that are involved in mitochondrial energy metabolism (Wikipedia). Cardiolipin biosynthesis occurs mainly in the mitochondria, but there also exists an alternative synthesis route for CDP-diacylglycerol that takes place in the endoplasmic reticulum. This second route may supplement this pathway. All membrane-localized enzymes are coloured dark green in the image. First, dihydroxyacetone phosphate (or glycerone phosphate) from glycolysis is used by the cytosolic enzyme glycerol-3-phosphate dehydrogenase [NAD(+)] to synthesize sn-glycerol 3-phosphate. Second, the mitochondrial outer membrane enzyme glycerol-3-phosphate acyltransferase esterifies an acyl-group to the sn-1 position of sn-glycerol 3-phosphate to form 1-acyl-sn-glycerol 3-phosphate (lysophosphatidic acid or LPA). Third, the enzyme 1-acyl-sn-glycerol-3-phosphate acyltransferase converts LPA into phosphatidic acid (PA or 1,2-diacyl-sn-glycerol 3-phosphate) by esterifying an acyl-group to the sn-2 position of the glycerol backbone. PA is then transferred to the inner mitochondrial membrane to continue cardiolipin synthesis. Fourth, magnesium-dependent phosphatidate cytidylyltransferase catalyzes the conversion of PA into CDP-diacylglycerol. Fifth, CDP-diacylglycerol--glycerol-3-phosphate 3-phosphatidyltransferase synthesizes phosphatidylglycerophosphate (PGP). Sixth, phosphatidylglycerophosphatase and protein-tyrosine phosphatase dephosphorylates PGP to form phosphatidylglycerol (PG). Last, cardiolipin synthase catalyzes the synthesis of cardiolipin by transferring a phosphatidyl group from a second CDP-diacylglycerol to PG. It requires a divalent metal cation cofactor.

References:
PMID 16678169, PMID 21173190, PMID 22409430, PMID 18238778, PMID 24549054, PMID 7772607, PMID 14702039, PMID 17974005